Alcanivorax-pacificus (paromita98/RECONSTRUCTION-OF-GENOME-SCALE-METABOLIC-MODEL): guanosine deoxyribonucleotides de novo biosynthesis II
Organism: Isoalcanivorax pacificus
17 reactions and 2 genes.

1. ATP:2'-deoxy-5-hydroxymethylcytidine-5'-diphosphate phosphotransferase, EC 2.7.4.6
   ATP + 2'-Deoxy-5-hydroxymethylcytidine-5'-diphosphate <=> ADP + 2'-Deoxy-5-hydroxymethylcytidine-5'-triphosphate  (cytosol)
   Genes: NZ_CP004387_1_794327_794755
   KEGG R00139; MetaNetX MNXR106405

2. ATP:UDP phosphotransferase, EC 2.7.4.6
   ATP + UDP <=> ADP + UTP  (cytosol)
   Genes: NZ_CP004387_1_794327_794755
   KEGG R00156; MetaNetX MNXR101935

3. ATP:GDP phosphotransferase, EC 2.7.4.6
   ATP + GDP <=> ADP + GTP  (cytosol)
   Genes: NZ_CP004387_1_794327_794755
   KEGG R00330; MetaNetX MNXR96119

4. ATP:nucleoside-diphosphate phosphotransferase, EC 2.7.4.6
   ATP + NDP <=> ADP + NTP  (cytosol)
   Genes: NZ_CP004387_1_794327_794755
   KEGG R00331; MetaNetX MNXR106478

5. ATP:CDP phosphotransferase, EC 2.7.4.6
   ATP + CDP <=> ADP + CTP  (cytosol)
   Genes: NZ_CP004387_1_794327_794755
   KEGG R00570; MetaNetX MNXR101936

6. ATP:IDP phosphotransferase, EC 2.7.4.6
   ATP + IDP <=> ADP + ITP  (cytosol)
   Genes: NZ_CP004387_1_794327_794755
   KEGG R00722; MetaNetX MNXR101941

7. ATP:dTDP phosphotransferase, EC 2.7.4.6
   ATP + dTDP <=> ADP + TTP  (cytosol)
   Genes: NZ_CP004387_1_794327_794755
   KEGG R02093; MetaNetX MNXR101937

8. ATP:dIDP phosphotransferase, EC 2.7.4.6
   ATP + dIDP <=> ADP + dITP  (cytosol)
   Genes: NZ_CP004387_1_794327_794755
   KEGG R03530; MetaNetX MNXR101934

9. ATP:dADP phosphotransferase, EC 2.7.4.6
   ATP + dADP <=> ADP + dATP  (cytosol)
   Genes: NZ_CP004387_1_794327_794755
   KEGG R01137; MetaNetX MNXR101940

10. ATP:dGDP phosphotransferase, EC 2.7.4.6
   ATP + dGDP <=> ADP + dGTP  (cytosol)
   Genes: NZ_CP004387_1_794327_794755
   KEGG R01857; MetaNetX MNXR96118

11. ATP:dCDP phosphotransferase, EC 2.7.4.6
   ATP + dCDP <=> ADP + dCTP  (cytosol)
   Genes: NZ_CP004387_1_794327_794755
   KEGG R02326; MetaNetX MNXR101939

12. ATP:dUDP phosphotransferase, EC 2.7.4.6
   ATP + dUDP <=> ADP + dUTP  (cytosol)
   Genes: NZ_CP004387_1_794327_794755
   KEGG R02331; MetaNetX MNXR101938

13. 2'-Deoxyadenosine 5'-diphosphate:oxidized-thioredoxin 2'-oxidoreductase, EC 1.17.4.1
   ADP + trdrd => H2O + dADP + trdox  (cytosol)
   Genes: NZ_CP004387_1_1320852_1318054
   KEGG R02017; MetaNetX MNXR104060

14. 2'-Deoxyribonucleoside diphosphate:oxidized-thioredoxin 2'-oxidoreductase, EC 1.17.4.1
   H2O + trdox + 2'-Deoxyribonucleoside diphosphate <=> trdrd + Ribonucleoside diphosphate  (cytosol)
   Genes: NZ_CP004387_1_1320852_1318054
   KEGG R04294; MetaNetX MNXR108790

15. 2'-Deoxyguanosine 5'-diphosphate:oxidized-thioredoxin 2'-oxidoreductase, EC 1.17.4.1
   GDP + trdrd => H2O + dGDP + trdox  (cytosol)
   Genes: NZ_CP004387_1_1320852_1318054
   KEGG R02019; MetaNetX MNXR104062

16. 2'-Deoxyuridine 5'-diphosphate:oxidized-thioredoxin 2'-oxidoreductase, EC 1.17.4.1
   UDP + trdrd => H2O + dUDP + trdox  (cytosol)
   Genes: NZ_CP004387_1_1320852_1318054
   KEGG R02018; MetaNetX MNXR104066

17. 2'-Deoxycytidine diphosphate:oxidized-thioredoxin 2'-oxidoreductase, EC 1.17.4.1
   CDP + trdrd => H2O + dCDP + trdox  (cytosol)
   Genes: NZ_CP004387_1_1320852_1318054
   KEGG R02024; MetaNetX MNXR104064